Path2Models BMID000000142090: Alanine, aspartate and glutamate metabolism
Organism: Ralstonia solanacearum (strain Po82)
28 reactions and 26 genes.
The model assigns no subsystems; reactions are grouped by the KEGG pathway of their KEGG reaction, so a group may be only a fragment of its pathway. Arrows are two-way because the pipeline did not curate directions.

- H2O + L-glutamine zwitterion + 5-phosphoribosyl diphosphate ⇌ diphosphate(3-) + 5-phosphonato-D-ribosylaminium(1-) + L-glutamate in the intracellular. 5-phosphoribosylamine:diphosphate phospho-alpha-D-ribosyltransferase (glutamate-amidating) (EC 2.4.2.14), encoded by RSPO_c01464. KEGG R01072.
- H2O + 2 ATP + L-glutamine zwitterion + bicarbonate ⇌ 2 H(+) + carbamoyl phosphate(2-) + 2 ADP + L-glutamate + phosphate in the intracellular. hydrogen-carbonate:L-glutamine amido-ligase (ADP-forming, carbamate-phosphorylating) (EC 6.3.5.5), encoded by RSPO_c01568 or RSPO_c01570. KEGG R00575.
- oxaloacetate + L-glutamate ⇌ 2-oxoglutarate + L-aspartate(1-) in the intracellular. L-Aspartate:2-oxoglutarate aminotransferase (EC 2.6.1.1), encoded by RSPO_m00774 or RSPO_c02030. KEGG R00355.
- pyruvate + L-glutamate ⇌ 2-oxoglutarate + L-alanine zwitterion in the intracellular. L-Alanine:2-oxoglutarate aminotransferase (EC 2.6.1.2), encoded by RSPO_c02030 or RSPO_m00774. KEGG R00258.
- H(+) + 2-oxoglutarate + L-glutamine zwitterion + NADPH ⇌ NADP(+) + 2 L-glutamate in the intracellular. L-Glutamate:NADP+ oxidoreductase (transaminating) (EC 1.4.1.13), encoded by RSPO_c00535 or RSPO_c00536 or RSPO_c02914 or RSPO_m00774 or RSPO_m00996. KEGG R00114.
- H(+) + NADH(2-) + 2-oxoglutarate + L-glutamine zwitterion ⇌ NAD(+) + 2 L-glutamate in the intracellular. L-glutamate:NAD+ oxidoreductase (transaminating) (EC 1.4.1.14), encoded by RSPO_c00535 or RSPO_c00536 or RSPO_c02914 or RSPO_m00774 or RSPO_m00996. KEGG R00093.
- H2O + NAD(+) + L-glutamate ⇌ H(+) + NADH(2-) + NH4(+) + 2-oxoglutarate in the intracellular. L-glutamate:NAD+ oxidoreductase (deaminating) (EC 1.4.1.2, 1.4.1.3, 1.4.1.4), encoded by RSPO_m00996 or RSPO_c02914 or RSPO_c00535 or RSPO_c00536 or RSPO_m00774. KEGG R00243.
- H2O + NADP(+) + L-glutamate ⇌ H(+) + NH4(+) + 2-oxoglutarate + NADPH in the intracellular. L-Glutamate:NADP+ oxidoreductase (deaminating) (EC 1.4.1.13, 1.4.1.2, 1.4.1.3, 1.4.1.4), encoded by RSPO_c02914 or RSPO_c00535 or RSPO_c00536 or RSPO_m00774 or RSPO_m00996. KEGG R00248.
- 4-oxobutanoate + L-glutamate ⇌ 4-aminobutanoate + 2-oxoglutarate in the intracellular. 4-aminobutanoate:2-oxoglutarate aminotransferase (EC 2.6.1.19), encoded by RSPO_c03334. KEGG R01648.
- 4-oxobutanoate + L-alanine zwitterion ⇌ 4-aminobutanoate + pyruvate in the intracellular. 4-aminobutyrate transaminase (pyruvate dependent) (EC 2.6.1.-, 2.6.1.96), encoded by RSPO_c03334. KEGG R10178.
- pyruvate + glycine ⇌ L-alanine zwitterion + glyoxylate in the intracellular. L-Alanine:glyoxylate aminotransferase (EC 2.6.1.44), encoded by RSPO_c02030. KEGG R00369.
- H2O + L-alanine zwitterion + NAD(+) ⇌ H(+) + NADH(2-) + NH4(+) + pyruvate in the intracellular. L-Alanine:NAD+ oxidoreductase (deaminating) (EC 1.4.1.1), encoded by RSPO_c02030. KEGG R00396.
- 2 H(+) + NADH(2-) + succinate(2-) ⇌ 4-oxobutanoate + H2O + NAD(+) in the intracellular. Succinate-semialdehyde:NAD+ oxidoreductase (EC 1.2.1.16, 1.2.1.24), encoded by RSPO_c02659 or RSPO_c03335 or RSPO_m01313 or RSPO_m01601. KEGG R00713.
- 2 H2O + (S)-1-pyrroline-5-carboxylate + NAD(+) ⇌ H(+) + NADH(2-) + L-glutamate in the intracellular. (S)-1-pyrroline-5-carboxylate:NAD+ oxidoreductase (EC 1.5.1.-, 1.5.1.12), encoded by RSPO_c00146. KEGG R00707.
- H(+) + L-glutamine zwitterion + ADP + phosphate ⇌ NH4(+) + ATP + L-glutamate in the intracellular. L-Glutamate:ammonia ligase (ADP-forming) (EC 6.3.1.2), encoded by RSPO_c02104 or RSPO_m00865. KEGG R00253.
- H2O + L-glutamine zwitterion ⇌ NH4(+) + L-glutamate in the intracellular. L-Glutamine amidohydrolase (EC 1.4.1.13, 1.4.7.1, 3.5.1.2, 3.5.1.38, 4.3.3.6, 6.3.5.4, 6.3.5.5), encoded by RSPO_m00865 or RSPO_c02104. KEGG R00256.
- 2 H2O + (S)-1-pyrroline-5-carboxylate + NADP(+) ⇌ H(+) + NADPH + L-glutamate in the intracellular. (S)-1-pyrroline-5-carboxylate:NADP+ oxidoreductase (EC 1.5.1.12), encoded by RSPO_c00146. KEGG R00708.
- L-glutamine zwitterion + beta-D-fructofuranose 6-phosphate(2-) ⇌ 2-ammonio-2-deoxy-D-glucopyranose 6-phosphate(1-) + L-glutamate in the intracellular. L-glutamine:D-fructose-6-phosphate isomerase (deaminating) (EC 2.6.1.16), encoded by RSPO_c03187 or RSPO_c02138. KEGG R00768.
- H2O + ATP + L-glutamine zwitterion + L-aspartate(1-) ⇌ H(+) + diphosphate(3-) + AMP + L-asparagine zwitterion + L-glutamate in the intracellular. L-aspartate:L-glutamine amido-ligase (AMP-forming) (EC 6.3.5.4), encoded by RSPO_c02051 or RSPO_c00535 or RSPO_c00536. KEGG R00578.
- NH4(+) + L-aspartate(1-) ⇌ L-asparagine zwitterion + H2O in the intracellular. L-Asparagine amidohydrolase (EC 3.5.1.1, 3.5.1.38, 3.5.5.4), encoded by RSPO_c02051. KEGG R00485.
- H(+) + diphosphate(3-) + AMP + L-asparagine zwitterion ⇌ NH4(+) + ATP + L-aspartate(1-) in the intracellular. L-aspartate:ammonia ligase (AMP-forming) (EC 6.3.1.1, 6.3.5.4), encoded by RSPO_c02051. KEGG R00483.
- H(+) + IMP(2-) + L-aspartate(1-) + GTP ⇌ 2 H(+) + GDP(2-) + N(6)-(1,2-dicarboxylatoethyl)-AMP(4-) + phosphate in the intracellular. IMP:L-aspartate ligase (GDP-forming) (EC 6.3.4.4), encoded by RSPO_c02142. KEGG R01135.
- AMP + fumarate(2-) ⇌ N(6)-(1,2-dicarboxylatoethyl)-AMP(4-) in the intracellular. N6-(1,2-dicarboxyethyl)AMP AMP-lyase (fumarate-forming) (EC 4.3.2.2), encoded by RSPO_c00781. KEGG R01083.
- H2O + dioxygen + L-aspartate(1-) ⇌ NH4(+) + hydrogen peroxide + oxaloacetate in the intracellular. L-Aspartic acid:oxygen oxidoreductase (deaminating) (EC 1.4.3.15, 1.4.3.16, 1.4.3.2), encoded by RSPO_c01000 or RSPO_m00732. KEGG R00357.
- pyruvate + L-aspartate(1-) ⇌ L-alanine zwitterion + oxaloacetate in the intracellular. L-alanine:oxaloacetate aminotransferase (EC 2.6.1.12), encoded by RSPO_c02030. KEGG R00400.
- H(+) + diphosphate(3-) + AMP + (N(omega)-L-arginino)succinate(1-) ⇌ L-citrulline zwitterion + ATP + L-aspartate(1-) in the intracellular. L-Citrulline:L-aspartate ligase (AMP-forming) (EC 6.3.4.5), encoded by RSPO_c00899. KEGG R01954.
- 2 H(+) + succinate(2-) + NADPH ⇌ 4-oxobutanoate + H2O + NADP(+) in the intracellular. Succinate-semialdehyde:NADP+ oxidoreductase (EC 1.2.1.16, 1.2.1.79), encoded by RSPO_c02659 or RSPO_c03335 or RSPO_m01313 or RSPO_m01601. KEGG R00714.
- L-argininium(1+) + fumarate(2-) ⇌ (N(omega)-L-arginino)succinate(1-) in the intracellular. 2-(Nomega-L-arginino)succinate arginine-lyase (fumarate-forming) (EC 4.3.2.1), encoded by RSPO_c01091. KEGG R01086.

Genes: RSPO_c01464, RSPO_c00781, RSPO_c02142, RSPO_c01568, RSPO_c01570, RSPO_c02051, RSPO_c01000, RSPO_m00732, RSPO_m00774, RSPO_c02030, RSPO_c00899, RSPO_c01091, RSPO_c02659, RSPO_c03335, RSPO_m01313, RSPO_m01601, RSPO_c00535, RSPO_c00536, RSPO_c02914, RSPO_m00996, RSPO_c03334, RSPO_c02104, RSPO_m00865, RSPO_c00146, RSPO_c03187, RSPO_c02138